# Protein processing in endoplasmic reticulum - Streptomyces sp. JL2001
KEGG pathway stjl04141
Organism: Streptomyces sp. JL2001 (Prokaryotes > Bacteria > Actinomycetota > Streptomyces)
Projected from a reference pathway through KEGG orthologs, so not all of it need apply to this organism.
Only part of this genome's gene assignments is listed here.
Class: Genetic Information Processing > Folding, sorting and degradation

Genes
- ACE1OA_31730: Hsp20/alpha crystallin family protein [K13993]
